Cardiolipin Biosynthesis CL(11:0/11:0/i-13:0/i-19:0) (PW184517)

Organism: Homo sapiens
Category: Metabolic

Description:
Cardiolipin (CL) is an important component of the inner mitochondrial membrane where it constitutes about 20% of the total lipid composition. It is essential for the optimal function of numerous enzymes that are involved in mitochondrial energy metabolism (Wikipedia). Cardiolipin biosynthesis occurs mainly in the mitochondria, but there also exists an alternative synthesis route for CDP-diacylglycerol that takes place in the endoplasmic reticulum. This second route may supplement this pathway. All membrane-localized enzymes are coloured dark green in the image. First, dihydroxyacetone phosphate (or glycerone phosphate) from glycolysis is used by the cytosolic enzyme glycerol-3-phosphate dehydrogenase [NAD(+)] to synthesize sn-glycerol 3-phosphate. Second, the mitochondrial outer membrane enzyme glycerol-3-phosphate acyltransferase esterifies an acyl-group to the sn-1 position of sn-glycerol 3-phosphate to form 1-acyl-sn-glycerol 3-phosphate (lysophosphatidic acid or LPA). Third, the enzyme 1-acyl-sn-glycerol-3-phosphate acyltransferase converts LPA into phosphatidic acid (PA or 1,2-diacyl-sn-glycerol 3-phosphate) by esterifying an acyl-group to the sn-2 position of the glycerol backbone. PA is then transferred to the inner mitochondrial membrane to continue cardiolipin synthesis. Fourth, magnesium-dependent phosphatidate cytidylyltransferase catalyzes the conversion of PA into CDP-diacylglycerol. Fifth, CDP-diacylglycerol--glycerol-3-phosphate 3-phosphatidyltransferase synthesizes phosphatidylglycerophosphate (PGP). Sixth, phosphatidylglycerophosphatase and protein-tyrosine phosphatase dephosphorylates PGP to form phosphatidylglycerol (PG). Last, cardiolipin synthase catalyzes the synthesis of cardiolipin by transferring a phosphatidyl group from a second CDP-diacylglycerol to PG. It requires a divalent metal cation cofactor.

Reactions among these elements:
1. Dihydroxyacetone phosphate + NADH => Glycerol 3-phosphate + NAD; catalysed by Glycerol-3-phosphate dehydrogenase [NAD(+)], cytoplasmic (GPD1)

Proteins:
Glycerol-3-phosphate dehydrogenase [NAD(+)], cytoplasmic (GPD1, P21695); 1-Acyl-sn-glycerol-3-phosphate acyltransferase epsilon (AGPAT5, Q9NUQ2); Phosphatidate cytidylyltransferase 2 (CDS2, O95674); CDP-diacylglycerol--glycerol-3-phosphate 3-phosphatidyltransferase, mitochondrial (PGS1, Q32NB8); Phosphatidylglycerophosphatase and protein-tyrosine phosphatase 1 (PTPMT1, Q8WUK0); Cardiolipin synthase (CRLS1, Q9UJA2); Glycerol-3-phosphate acyltransferase

Genes in the diagram:
GPAM

Metabolites:
CDP-DG(i-13:0/i-19:0); Coenzyme A; Cytidine monophosphate; Cytidine triphosphate; Dihydroxyacetone phosphate; Glycerol 3-phosphate; Hydrogen Ion; NAD; NADH; PG(16:0/16:0); Phosphate; Pyrophosphate; Undecanoyl-CoA; Water

References:
PMID 16678169, PMID 21173190, PMID 22409430, PMID 16460752